Metabolic pathways - Runella sp. SP2 (part 2 of 8)
KEGG pathway rup01100
Organism: Runella sp. SP2 (Prokaryotes > Bacteria > Bacteroidota > Runella)
The steps and any description are KEGG's general ones. This genome's genes are matched to them by orthology.

De novo purine biosynthesis, PRPP + glutamine => IMP (module M00048, complete in this genome):
(10) 1-(5'-Phosphoribosyl)-5-amino-4-imidazolecarboxamide <=> 1-(5'-Phosphoribosyl)-5-formamido-4-imidazolecarboxamide. 10-Formyltetrahydrofolate + 1-(5'-Phosphoribosyl)-5-amino-4-imidazolecarboxamide <=> Tetrahydrofolate + 1-(5'-Phosphoribosyl)-5-formamido-4-imidazolecarboxamide (R04560, EC 2.1.2.3). Catalysed by phosphoribosylaminoimidazolecarboxamide formyltransferase / IMP cyclohydrolase: DTQ70_20515.
(11) 1-(5'-Phosphoribosyl)-5-formamido-4-imidazolecarboxamide <=> IMP. IMP + H2O <=> 1-(5'-Phosphoribosyl)-5-formamido-4-imidazolecarboxamide (R01127, EC 3.5.4.10). Catalysed by phosphoribosylaminoimidazolecarboxamide formyltransferase / IMP cyclohydrolase: DTQ70_20515.

Heme biosynthesis, plants and bacteria, glutamate => heme (module M00121, complete in this genome):
(1) L-Glutamate <=> L-Glutamyl-tRNA(Glu). tRNA(Glu) + L-Glutamate + ATP <=> L-Glutamyl-tRNA(Glu) + Diphosphate + AMP (R05578, EC 6.1.1.17). Catalysed by glutamyl-tRNA synthetase: DTQ70_26420.
(2) L-Glutamyl-tRNA(Glu) <=> (S)-4-Amino-5-oxopentanoate. L-Glutamyl-tRNA(Glu) + NADPH + H+ <=> (S)-4-Amino-5-oxopentanoate + tRNA(Glu) + NADP+ (R04109, EC 1.2.1.70). Catalysed by glutamyl-tRNA reductase: DTQ70_25190.
(3) (S)-4-Amino-5-oxopentanoate <=> 5-Aminolevulinate. 5-Aminolevulinate <=> (S)-4-Amino-5-oxopentanoate (R02272, EC 5.4.3.8). Catalysed by glutamate-1-semialdehyde 2,1-aminomutase: hemL (DTQ70_14910).
(4) 5-Aminolevulinate <=> Porphobilinogen. 2 5-Aminolevulinate <=> Porphobilinogen + 2 H2O (R00036, EC 4.2.1.24). Catalysed by porphobilinogen synthase: DTQ70_25715.
(5) Porphobilinogen <=> Hydroxymethylbilane. 4 Porphobilinogen + H2O <=> Hydroxymethylbilane + 4 Ammonia (R00084, EC 2.5.1.61). Catalysed by hydroxymethylbilane synthase: DTQ70_18420.
(6) Hydroxymethylbilane <=> Uroporphyrinogen III. Hydroxymethylbilane <=> Uroporphyrinogen III + H2O (R03165, EC 4.2.1.75). Catalysed by uroporphyrinogen-III synthase: DTQ70_15705.
(7) Uroporphyrinogen III <=> Coproporphyrinogen III. Uroporphyrinogen III <=> Coproporphyrinogen III + 4 CO2 (R03197, EC 4.1.1.37). Catalysed by uroporphyrinogen decarboxylase: hemE (DTQ70_25400).
(8) Coproporphyrinogen III <=> Protoporphyrinogen IX. Coproporphyrinogen III + Oxygen <=> Protoporphyrinogen IX + 2 CO2 + 2 H2O (R03220, EC 1.3.3.3). Catalysed by coproporphyrinogen III oxidase: DTQ70_10165. Alternatively: Coproporphyrinogen III + 2 S-Adenosyl-L-methionine <=> Protoporphyrinogen IX + 2 CO2 + 2 L-Methionine + 2 5'-Deoxyadenosine (R06895, EC 1.3.98.3). Catalysed by oxygen-independent coproporphyrinogen III oxidase: hemN (DTQ70_16440).
(9) Protoporphyrinogen IX <=> Protoporphyrin. Protoporphyrinogen IX + 3 Acceptor <=> Protoporphyrin + 3 Reduced acceptor (R12605, EC 1.3.99.-). Catalysed by protoporphyrinogen IX oxidase: hemJ (DTQ70_18715).
(10) Protoporphyrin <=> Heme. Protoporphyrin + Fe2+ <=> Heme + 2 H+ (R00310, EC 4.98.1.1). Catalysed by protoporphyrin/coproporphyrin ferrochelatase: DTQ70_21555.

Histidine biosynthesis, PRPP => histidine (module M00026, complete in this genome):
(1) 5-Phospho-alpha-D-ribose 1-diphosphate <=> 1-(5-Phospho-D-ribosyl)-ATP. 1-(5-Phospho-D-ribosyl)-ATP + Diphosphate <=> ATP + 5-Phospho-alpha-D-ribose 1-diphosphate (R01071, EC 2.4.2.17). Catalysed by ATP phosphoribosyltransferase: DTQ70_02820.
(2) 1-(5-Phospho-D-ribosyl)-ATP <=> Phosphoribosyl-AMP. 1-(5-Phospho-D-ribosyl)-ATP + H2O <=> Phosphoribosyl-AMP + Diphosphate (R04035, EC 3.6.1.31). Catalysed by phosphoribosyl-AMP cyclohydrolase / phosphoribosyl-ATP pyrophosphohydrolase: DTQ70_18160.
(3) Phosphoribosyl-AMP <=> 5-(5-Phospho-D-ribosylaminoformimino)-1-(5-phosphoribosyl)-imidazole-4-carboxamide. Phosphoribosyl-AMP + H2O <=> 5-(5-Phospho-D-ribosylaminoformimino)-1-(5-phosphoribosyl)-imidazole-4-carboxamide (R04037, EC 3.5.4.19). Catalysed by phosphoribosyl-AMP cyclohydrolase / phosphoribosyl-ATP pyrophosphohydrolase: DTQ70_18160.
(4) 5-(5-Phospho-D-ribosylaminoformimino)-1-(5-phosphoribosyl)-imidazole-4-carboxamide <=> N-(5'-Phospho-D-1'-ribulosylformimino)-5-amino-1-(5''-phospho-D-ribosyl)-4-imidazolecarboxamide (R04640, EC 5.3.1.16). Catalysed by phosphoribosylformimino-5-aminoimidazole carboxamide ribotide isomerase: hisA (DTQ70_24485).
(5) N-(5'-Phospho-D-1'-ribulosylformimino)-5-amino-1-(5''-phospho-D-ribosyl)-4-imidazolecarboxamide <=> D-erythro-1-(Imidazol-4-yl)glycerol 3-phosphate. N-(5'-Phospho-D-1'-ribulosylformimino)-5-amino-1-(5''-phospho-D-ribosyl)-4-imidazolecarboxamide + L-Glutamine <=> D-erythro-1-(Imidazol-4-yl)glycerol 3-phosphate + 1-(5'-Phosphoribosyl)-5-amino-4-imidazolecarboxamide + L-Glutamate (R04558, EC 4.3.2.10). Catalysed by imidazole glycerol-phosphate synthase subunit HisF: DTQ70_26405; imidazole glycerol-phosphate synthase subunit HisH: hisH (DTQ70_25955).
(6) D-erythro-1-(Imidazol-4-yl)glycerol 3-phosphate <=> 3-(Imidazol-4-yl)-2-oxopropyl phosphate. D-erythro-1-(Imidazol-4-yl)glycerol 3-phosphate <=> 3-(Imidazol-4-yl)-2-oxopropyl phosphate + H2O (R03457, EC 4.2.1.19). Catalysed by imidazoleglycerol-phosphate dehydratase / histidinol-phosphatase: DTQ70_24940.
(7) 3-(Imidazol-4-yl)-2-oxopropyl phosphate <=> L-Histidinol phosphate. L-Histidinol phosphate + 2-Oxoglutarate <=> 3-(Imidazol-4-yl)-2-oxopropyl phosphate + L-Glutamate (R03243, EC 2.6.1.9). Catalysed by histidinol-phosphate aminotransferase: DTQ70_00995, hisC (DTQ70_02830), DTQ70_09680, DTQ70_09700.
(8) L-Histidinol phosphate <=> L-Histidinol. L-Histidinol phosphate + H2O <=> L-Histidinol + Orthophosphate (R03013, EC 3.1.3.15). Catalysed by imidazoleglycerol-phosphate dehydratase / histidinol-phosphatase: DTQ70_24940; histidinol-phosphatase (PHP family): DTQ70_26425.
(9) L-Histidinol <=> L-Histidinal. L-Histidinol + NAD+ <=> L-Histidinal + NADH + H+ (R03012, EC 1.1.1.23). Catalysed by histidinol dehydrogenase: hisD (DTQ70_02825).
(10) L-Histidinal <=> L-Histidine. L-Histidinal + H2O + NAD+ <=> L-Histidine + NADH + H+ (R01163, EC 1.1.1.23). Catalysed by histidinol dehydrogenase: hisD.

Glycolysis (Embden-Meyerhof pathway), glucose => pyruvate (module M00001, complete in this genome):
(1) alpha-D-Glucose <=> alpha-D-Glucose 6-phosphate. ATP + alpha-D-Glucose <=> ADP + alpha-D-Glucose 6-phosphate (R01786, EC 2.7.1.2). Catalysed by glucokinase: DTQ70_15890, DTQ70_16935, DTQ70_19300.
(2) alpha-D-Glucose 6-phosphate <=> D-Fructose 6-phosphate (R13199, EC 5.3.1.9). Catalysed by glucose-6-phosphate isomerase: DTQ70_16735.
(3) D-Fructose 6-phosphate <=> D-Fructose 1,6-bisphosphate. ATP + D-Fructose 6-phosphate <=> ADP + D-Fructose 1,6-bisphosphate (R00756, EC 2.7.1.11). Catalysed by 6-phosphofructokinase 1: pfkA (DTQ70_11235); 6-phosphofructokinase 2: DTQ70_15155.
(4) D-Fructose 1,6-bisphosphate <=> Glycerone phosphate + D-Glyceraldehyde 3-phosphate (R01068, EC 4.1.2.13). Catalysed by fructose-bisphosphate aldolase, class II: DTQ70_14950.
(5) Glycerone phosphate <=> D-Glyceraldehyde 3-phosphate. D-Glyceraldehyde 3-phosphate <=> Glycerone phosphate (R01015, EC 5.3.1.1). Catalysed by triosephosphate isomerase (TIM): DTQ70_11035.
(6) D-Glyceraldehyde 3-phosphate <=> 3-Phospho-D-glyceroyl phosphate. D-Glyceraldehyde 3-phosphate + Orthophosphate + NAD+ <=> 3-Phospho-D-glyceroyl phosphate + NADH + H+ (R01061, EC 1.2.1.12). Catalysed by glyceraldehyde 3-phosphate dehydrogenase (phosphorylating): gap (DTQ70_09245).
(7) 3-Phospho-D-glyceroyl phosphate <=> 3-Phospho-D-glycerate. ATP + 3-Phospho-D-glycerate <=> ADP + 3-Phospho-D-glyceroyl phosphate (R01512, EC 2.7.2.3). Catalysed by phosphoglycerate kinase: DTQ70_25330.
(8) 3-Phospho-D-glycerate <=> 2-Phospho-D-glycerate. 2-Phospho-D-glycerate <=> 3-Phospho-D-glycerate (R01518, EC 5.4.2.12). Catalysed by 2,3-bisphosphoglycerate-independent phosphoglycerate mutase: DTQ70_08640.
(9) 2-Phospho-D-glycerate <=> Phosphoenolpyruvate. 2-Phospho-D-glycerate <=> Phosphoenolpyruvate + H2O (R00658, EC 4.2.1.11). Catalysed by enolase 1/2/3: DTQ70_08655.
(10) Phosphoenolpyruvate <=> Pyruvate. ATP + Pyruvate <=> ADP + Phosphoenolpyruvate (R00200, EC 2.7.1.40). Catalysed by pyruvate kinase: pyk (DTQ70_28615).

Methionine biosynthesis, aspartate => homoserine => methionine (module M00017, complete in this genome):
(1) L-Aspartate <=> 4-Phospho-L-aspartate. ATP + L-Aspartate <=> ADP + 4-Phospho-L-aspartate (R00480, EC 2.7.2.4). Catalysed by aspartate kinase: DTQ70_26805; bifunctional aspartokinase / homoserine dehydrogenase 1: DTQ70_29320.
(2) 4-Phospho-L-aspartate <=> L-Aspartate 4-semialdehyde. L-Aspartate 4-semialdehyde + Orthophosphate + NADP+ <=> 4-Phospho-L-aspartate + NADPH + H+ (R02291, EC 1.2.1.11). Catalysed by aspartate-semialdehyde dehydrogenase: DTQ70_16875.
(3) L-Aspartate 4-semialdehyde <=> L-Homoserine. L-Homoserine + NAD+ <=> L-Aspartate 4-semialdehyde + NADH + H+ (R01773, EC 1.1.1.3). Catalysed by bifunctional aspartokinase / homoserine dehydrogenase 1: DTQ70_29320. Alternatively: L-Homoserine + NADP+ <=> L-Aspartate 4-semialdehyde + NADPH + H+ (R01775, EC 1.1.1.3). Catalysed by bifunctional aspartokinase / homoserine dehydrogenase 1: DTQ70_29320.
(4) L-Homoserine <=> O-Succinyl-L-homoserine. Succinyl-CoA + L-Homoserine <=> CoA + O-Succinyl-L-homoserine (R01777, EC 2.3.1.46). Catalysed by homoserine O-acetyltransferase/O-succinyltransferase: metX (DTQ70_05125).
(5) O-Succinyl-L-homoserine <=> L-Cystathionine. O-Succinyl-L-homoserine + L-Cysteine <=> L-Cystathionine + Succinate (R03260, EC 2.5.1.48). Catalysed by cystathionine gamma-synthase: DTQ70_09015.
(6) From the product of step 3: L-Homoserine <=> O-Phospho-L-homoserine. ATP + L-Homoserine <=> ADP + O-Phospho-L-homoserine (R01771, EC 2.7.1.39). Catalysed by homoserine kinase: DTQ70_18610.
(7) O-Phospho-L-homoserine <=> L-Cystathionine. Reaction R13363. No gene is listed for this step.
(8) L-Cystathionine <=> L-Homocysteine. L-Cystathionine + H2O <=> L-Homocysteine + Ammonia + Pyruvate (R01286, EC 4.4.1.13). Catalysed by cysteine-S-conjugate beta-lyase: DTQ70_09895.
(9) L-Homocysteine <=> L-Methionine. 5-Methyltetrahydrofolate + L-Homocysteine <=> Tetrahydrofolate + L-Methionine (R00946, EC 2.1.1.13). Catalysed by 5-methyltetrahydrofolate--homocysteine methyltransferase: DTQ70_11100. Alternatively: 5-Methyltetrahydropteroyltri-L-glutamate + L-Homocysteine <=> Tetrahydropteroyltri-L-glutamate + L-Methionine (R04405, EC 2.1.1.14). Catalysed by 5-methyltetrahydropteroyltriglutamate--homocysteine methyltransferase: DTQ70_08250, DTQ70_15905.

Riboflavin biosynthesis, plants and bacteria, GTP => riboflavin/FMN/FAD (module M00125, complete in this genome):
(1) GTP <=> 2,5-Diamino-6-(5-phospho-D-ribosylamino)pyrimidin-4(3H)-one. GTP + 4 H2O <=> Formate + 2,5-Diamino-6-(5-phospho-D-ribosylamino)pyrimidin-4(3H)-one + 2 Orthophosphate (R00425, EC 3.5.4.25). Catalysed by 3,4-dihydroxy 2-butanone 4-phosphate synthase / GTP cyclohydrolase II: DTQ70_24630.
(2) 2,5-Diamino-6-(5-phospho-D-ribosylamino)pyrimidin-4(3H)-one <=> 5-Amino-6-(5'-phosphoribosylamino)uracil. 2,5-Diamino-6-(5-phospho-D-ribosylamino)pyrimidin-4(3H)-one + H2O <=> 5-Amino-6-(5'-phosphoribosylamino)uracil + Ammonia (R03459, EC 3.5.4.26). Catalysed by diaminohydroxyphosphoribosylaminopyrimidine deaminase / 5-amino-6-(5-phosphoribosylamino)uracil reductase: ribD (DTQ70_11800).
(3) 5-Amino-6-(5'-phosphoribosylamino)uracil <=> 5-Amino-6-(5'-phospho-D-ribitylamino)uracil. 5-Amino-6-(5'-phospho-D-ribitylamino)uracil + NADP+ <=> 5-Amino-6-(5'-phosphoribosylamino)uracil + NADPH + H+ (R03458, EC 1.1.1.193). Catalysed by diaminohydroxyphosphoribosylaminopyrimidine deaminase / 5-amino-6-(5-phosphoribosylamino)uracil reductase: ribD.
(4) 5-Amino-6-(5'-phospho-D-ribitylamino)uracil <=> 5-Amino-6-(1-D-ribitylamino)uracil. 5-Amino-6-(5'-phospho-D-ribitylamino)uracil + H2O <=> 5-Amino-6-(1-D-ribitylamino)uracil + Orthophosphate (R07280, EC 3.1.3.104). Catalysed by FMN hydrolase / 5-amino-6-(5-phospho-D-ribitylamino)uracil phosphatase: DTQ70_27040.
(5) New starting compound: D-Ribulose 5-phosphate <=> L-3,4-Dihydroxybutan-2-one 4-phosphate. D-Ribulose 5-phosphate <=> L-3,4-Dihydroxybutan-2-one 4-phosphate + Formate (R07281, EC 4.1.99.12). Catalysed by 3,4-dihydroxy 2-butanone 4-phosphate synthase / GTP cyclohydrolase II: DTQ70_24630.
(6) 5-Amino-6-(1-D-ribitylamino)uracil + L-3,4-Dihydroxybutan-2-one 4-phosphate <=> 6,7-Dimethyl-8-(D-ribityl)lumazine. 5-Amino-6-(1-D-ribitylamino)uracil + L-3,4-Dihydroxybutan-2-one 4-phosphate <=> 6,7-Dimethyl-8-(D-ribityl)lumazine + 2 H2O + Orthophosphate (R04457, EC 2.5.1.78). Catalysed by 6,7-dimethyl-8-ribityllumazine synthase: DTQ70_25950.
(7) 6,7-Dimethyl-8-(D-ribityl)lumazine <=> Riboflavin. 2 6,7-Dimethyl-8-(D-ribityl)lumazine <=> Riboflavin + 5-Amino-6-(1-D-ribitylamino)uracil (R00066, EC 2.5.1.9). Catalysed by riboflavin synthase: DTQ70_24905.
(8) Riboflavin <=> FMN. ATP + Riboflavin <=> ADP + FMN (R00549, EC 2.7.1.26). Catalysed by riboflavin kinase / FMN adenylyltransferase: DTQ70_07700.
(9) FMN <=> FAD. ATP + FMN <=> Diphosphate + FAD (R00161, EC 2.7.7.2). Catalysed by riboflavin kinase / FMN adenylyltransferase: DTQ70_07700.

Lysine biosynthesis, DAP aminotransferase pathway, aspartate => lysine (module M00527, complete in this genome):
(1) L-Aspartate <=> 4-Phospho-L-aspartate. Reaction R00480 (DTQ70_26805, DTQ70_29320), as in step 1 of module M00017.
(2) 4-Phospho-L-aspartate <=> L-Aspartate 4-semialdehyde. Reaction R02291 (DTQ70_16875), as in step 2 of module M00017.
(3) L-Aspartate 4-semialdehyde <=> (2S,4S)-4-Hydroxy-2,3,4,5-tetrahydrodipicolinate. L-Aspartate 4-semialdehyde + Pyruvate <=> (2S,4S)-4-Hydroxy-2,3,4,5-tetrahydrodipicolinate + H2O (R10147, EC 4.3.3.7). Catalysed by 4-hydroxy-tetrahydrodipicolinate synthase: DTQ70_27780, DTQ70_29225.
(4) (2S,4S)-4-Hydroxy-2,3,4,5-tetrahydrodipicolinate <=> 2,3,4,5-Tetrahydrodipicolinate. 2,3,4,5-Tetrahydrodipicolinate + NAD+ + H2O <=> (2S,4S)-4-Hydroxy-2,3,4,5-tetrahydrodipicolinate + NADH + H+ (R04198, EC 1.17.1.8). Catalysed by 4-hydroxy-tetrahydrodipicolinate reductase: dapB (DTQ70_04730). Alternatively: 2,3,4,5-Tetrahydrodipicolinate + NADP+ + H2O <=> (2S,4S)-4-Hydroxy-2,3,4,5-tetrahydrodipicolinate + NADPH + H+ (R04199, EC 1.17.1.8). Catalysed by 4-hydroxy-tetrahydrodipicolinate reductase: dapB.
(5) 2,3,4,5-Tetrahydrodipicolinate <=> LL-2,6-Diaminoheptanedioate. LL-2,6-Diaminoheptanedioate + 2-Oxoglutarate <=> 2,3,4,5-Tetrahydrodipicolinate + L-Glutamate + H2O (R07613, EC 2.6.1.83). Catalysed by LL-diaminopimelate aminotransferase: DTQ70_08665.
(6) LL-2,6-Diaminoheptanedioate <=> meso-2,6-Diaminoheptanedioate (R02735, EC 5.1.1.7). Catalysed by diaminopimelate epimerase: DTQ70_05145.
(7) meso-2,6-Diaminoheptanedioate <=> L-Lysine. meso-2,6-Diaminoheptanedioate <=> L-Lysine + CO2 (R00451, EC 4.1.1.20). Catalysed by diaminopimelate decarboxylase: lysA (DTQ70_03420).

Deoxyribonucleotide biosynthesis, ADP/GDP/CDP/UDP => dATP/dGTP/dCTP/dUTP (module M00053, complete in this genome):
(1) ADP <=> dADP. dADP + Thioredoxin disulfide + H2O <=> Thioredoxin + ADP (R02017, EC 1.17.4.1). Catalysed by ribonucleoside-diphosphate reductase alpha chain: DTQ70_21800; ribonucleoside-diphosphate reductase beta chain: DTQ70_17250.
(2) dADP <=> dATP. ATP + dADP <=> ADP + dATP (R01137, EC 2.7.4.6). Catalysed by nucleoside-diphosphate kinase: DTQ70_26965.
(3) New starting compound: GDP <=> dGDP. dGDP + Thioredoxin disulfide + H2O <=> GDP + Thioredoxin (R02019, EC 1.17.4.1). Catalysed by ribonucleoside-diphosphate reductase alpha chain: DTQ70_21800; ribonucleoside-diphosphate reductase beta chain: DTQ70_17250.
(4) dGDP <=> dGTP. ATP + dGDP <=> ADP + dGTP (R01857, EC 2.7.4.6). Catalysed by nucleoside-diphosphate kinase: DTQ70_26965.
(5) New starting compound: CDP <=> dCDP. dCDP + Thioredoxin disulfide + H2O <=> Thioredoxin + CDP (R02024, EC 1.17.4.1). Catalysed by ribonucleoside-diphosphate reductase alpha chain: DTQ70_21800; ribonucleoside-diphosphate reductase beta chain: DTQ70_17250.
(6) dCDP <=> dCTP. ATP + dCDP <=> ADP + dCTP (R02326, EC 2.7.4.6). Catalysed by nucleoside-diphosphate kinase: DTQ70_26965.
(7) New starting compound: UDP <=> dUDP. dUDP + Thioredoxin disulfide + H2O <=> Thioredoxin + UDP (R02018, EC 1.17.4.1). Catalysed by ribonucleoside-diphosphate reductase alpha chain: DTQ70_21800; ribonucleoside-diphosphate reductase beta chain: DTQ70_17250.
(8) dUDP <=> dUTP. ATP + dUDP <=> ADP + dUTP (R02331, EC 2.7.4.6). Catalysed by nucleoside-diphosphate kinase: DTQ70_26965.

Gluconeogenesis, oxaloacetate => fructose-6P (module M00003, complete in this genome):
(1) Oxaloacetate <=> Phosphoenolpyruvate. ATP + Oxaloacetate <=> ADP + Phosphoenolpyruvate + CO2 (R00341, EC 4.1.1.49). Catalysed by phosphoenolpyruvate carboxykinase (ATP): pckA (DTQ70_01380), pckA (DTQ70_13935).
(2) Phosphoenolpyruvate <=> 2-Phospho-D-glycerate. Reaction R00658 (DTQ70_08655), as in step 9 of module M00001.
(3) 2-Phospho-D-glycerate <=> 3-Phospho-D-glycerate. Reaction R01518 (DTQ70_08640), as in step 8 of module M00001.
(4) 3-Phospho-D-glycerate <=> 3-Phospho-D-glyceroyl phosphate. Reaction R01512 (DTQ70_25330), as in step 7 of module M00001.
(5) 3-Phospho-D-glyceroyl phosphate <=> D-Glyceraldehyde 3-phosphate. Reaction R01061 (gap), as in step 6 of module M00001.
(6) D-Glyceraldehyde 3-phosphate <=> Glycerone phosphate. Reaction R01015 (DTQ70_11035), as in step 5 of module M00001.
(7) Glycerone phosphate + D-Glyceraldehyde 3-phosphate <=> D-Fructose 1,6-bisphosphate. Reaction R01068 (DTQ70_14950), as in step 4 of module M00001.
(8) D-Fructose 1,6-bisphosphate <=> D-Fructose 6-phosphate. D-Fructose 1,6-bisphosphate + H2O <=> D-Fructose 6-phosphate + Orthophosphate (R00762, EC 3.1.3.11). Catalysed by fructose-1,6-bisphosphatase I: DTQ70_12015.

Tryptophan biosynthesis, chorismate => tryptophan (module M00023, complete in this genome):
(1) Chorismate <=> Anthranilate. Chorismate + Ammonia <=> Anthranilate + Pyruvate + H2O (R00985, EC 4.1.3.27). Catalysed by anthranilate synthase component I: DTQ70_23845; anthranilate synthase component II: DTQ70_18400. Alternatively: Chorismate + L-Glutamine <=> Anthranilate + Pyruvate + L-Glutamate (R00986, EC 4.1.3.27). Catalysed by anthranilate synthase component I: DTQ70_23845; anthranilate synthase component II: DTQ70_18400.
(2) Anthranilate <=> N-(5-Phospho-D-ribosyl)anthranilate. N-(5-Phospho-D-ribosyl)anthranilate + Diphosphate <=> Anthranilate + 5-Phospho-alpha-D-ribose 1-diphosphate (R01073, EC 2.4.2.18). Catalysed by anthranilate phosphoribosyltransferase: trpD (DTQ70_18425).
(3) N-(5-Phospho-D-ribosyl)anthranilate <=> 1-(2-Carboxyphenylamino)-1-deoxy-D-ribulose 5-phosphate (R03509, EC 5.3.1.24). Catalysed by phosphoribosylanthranilate isomerase: DTQ70_07400, DTQ70_18440.
(4) 1-(2-Carboxyphenylamino)-1-deoxy-D-ribulose 5-phosphate <=> Indoleglycerol phosphate. 1-(2-Carboxyphenylamino)-1-deoxy-D-ribulose 5-phosphate <=> Indoleglycerol phosphate + CO2 + H2O (R03508, EC 4.1.1.48). Catalysed by indole-3-glycerol phosphate synthase: DTQ70_18435.
(5) Indoleglycerol phosphate <=> L-Tryptophan. L-Serine + Indoleglycerol phosphate <=> L-Tryptophan + D-Glyceraldehyde 3-phosphate + H2O (R02722, EC 4.2.1.20). Catalysed by tryptophan synthase alpha chain: DTQ70_06850; tryptophan synthase beta chain: trpB (DTQ70_18445); tryptophan synthase beta chain: DTQ70_01490.

Glyoxylate cycle (module M00012, complete in this genome):
(1) Acetyl-CoA + Oxaloacetate <=> Citrate. Reaction R00351 (DTQ70_04590), as in step 1 of module M00009.
(2) Citrate <=> cis-Aconitate. Reaction R01325 (DTQ70_11590), as in step 2 of module M00009.
(3) cis-Aconitate <=> Isocitrate. Reaction R01900 (DTQ70_11590), as in step 2 of module M00009.
(4) Isocitrate <=> Glyoxylate. Isocitrate <=> Succinate + Glyoxylate (R00479, EC 4.1.3.1). Catalysed by isocitrate/methylisocitrate lyase: DTQ70_27885.
(5) Acetyl-CoA + Glyoxylate <=> (S)-Malate. (S)-Malate + CoA <=> Acetyl-CoA + H2O + Glyoxylate (R00472, EC 2.3.3.9). Catalysed by malate synthase: DTQ70_27890.
(6) (S)-Malate <=> Oxaloacetate. Reaction R00342 (mdh), as in step 10 of module M00009.

Lycopene biosynthesis, geranylgeranyl-PP => lycopene (module M00097, complete in this genome):
(1) Geranylgeranyl diphosphate <=> Prephytoene diphosphate. 2 Geranylgeranyl diphosphate <=> Diphosphate + Prephytoene diphosphate (R02065, EC 2.5.1.32). Catalysed by 15-cis-phytoene synthase: DTQ70_17810.
(2) Prephytoene diphosphate <=> 15-cis-Phytoene. Prephytoene diphosphate <=> Diphosphate + 15-cis-Phytoene (R04218, EC 2.5.1.32). Catalysed by 15-cis-phytoene synthase: DTQ70_17810.
(3) 15-cis-Phytoene <=> 15,9'-dicis-Phytofluene. Reaction R09653. No gene is listed for this step.
(4) 15,9'-dicis-Phytofluene <=> 9,15,9'-tricis-zeta-Carotene. Reaction R09654. No gene is listed for this step.
(5) 9,15,9'-tricis-zeta-Carotene <=> 9,9'-dicis-zeta-Carotene. Reaction R09655. No gene is listed for this step.
(6) 9,9'-dicis-zeta-Carotene <=> 7,9,9'-tricis-Neurosporene. Reaction R09656. No gene is listed for this step.
(7) 7,9,9'-tricis-Neurosporene <=> 7,9,7',9'-tetracis-Lycopene. Reaction R09658. No gene is listed for this step.
(8) 7,9,7',9'-tetracis-Lycopene <=> Lycopene. Reaction R07512. No gene is listed for this step.
(9) From the product of step 2: 15-cis-Phytoene <=> all-trans-Phytofluene. 15-cis-Phytoene + Acceptor <=> all-trans-Phytofluene + Reduced acceptor (R09692, EC 1.3.99.28, 1.3.99.29, 1.3.99.31). Catalysed by phytoene desaturase: crtI (DTQ70_17815).
(10) all-trans-Phytofluene <=> all-trans-zeta-Carotene. all-trans-Phytofluene + Acceptor <=> all-trans-zeta-Carotene + Reduced acceptor (R04787, EC 1.3.99.28, 1.3.99.29, 1.3.99.31). Catalysed by phytoene desaturase: crtI.
(11) all-trans-zeta-Carotene <=> all-trans-Neurosporene. all-trans-zeta-Carotene + Reduced acceptor + Oxygen <=> all-trans-Neurosporene + 2 H2O + Acceptor (R04798, EC 1.3.99.26, 1.3.99.28, 1.3.99.31). Catalysed by phytoene desaturase: crtI.
(12) all-trans-Neurosporene <=> Lycopene. all-trans-Neurosporene + Reduced acceptor + Oxygen <=> Lycopene + Acceptor + 2 H2O (R04800, EC 1.3.99.26, 1.3.99.31). Catalysed by phytoene desaturase: crtI.

Ornithine biosynthesis, glutamate => ornithine (module M00028, complete in this genome):
(1) L-Glutamate <=> N-Acetyl-L-glutamate. Acetyl-CoA + L-Glutamate <=> CoA + N-Acetyl-L-glutamate (R00259, EC 2.3.1.1). Catalysed by amino-acid N-acetyltransferase: DTQ70_05315.
(2) N-Acetyl-L-glutamate <=> N-Acetyl-L-glutamate 5-phosphate. ATP + N-Acetyl-L-glutamate <=> ADP + N-Acetyl-L-glutamate 5-phosphate (R02649, EC 2.7.2.8). Catalysed by acetylglutamate kinase: argB (DTQ70_28105).
(3) N-Acetyl-L-glutamate 5-phosphate <=> N-Acetyl-L-glutamate 5-semialdehyde. N-Acetyl-L-glutamate 5-semialdehyde + Orthophosphate + NADP+ <=> N-Acetyl-L-glutamate 5-phosphate + NADPH + H+ (R03443, EC 1.2.1.38). Catalysed by N-acetyl-gamma-glutamyl-phosphate reductase: DTQ70_05765.
(4) N-Acetyl-L-glutamate 5-semialdehyde <=> N-Acetylornithine. N-Acetylornithine + 2-Oxoglutarate <=> N-Acetyl-L-glutamate 5-semialdehyde + L-Glutamate (R02283, EC 2.6.1.11). Catalysed by acetylornithine/N-succinyldiaminopimelate aminotransferase: DTQ70_20215.
(5) N-Acetylornithine <=> L-Ornithine. N-Acetylornithine + H2O <=> Acetate + L-Ornithine (R00669, EC 3.5.1.16). Catalysed by acetylornithine deacetylase: DTQ70_27360.

Guanine ribonucleotide biosynthesis, IMP => GDP,GTP (module M00050, complete in this genome):
(1) IMP <=> Xanthosine 5'-phosphate. IMP + NAD+ + H2O <=> Xanthosine 5'-phosphate + NADH + H+ (R01130, EC 1.1.1.205). Catalysed by IMP dehydrogenase: DTQ70_03475.
(2) Xanthosine 5'-phosphate <=> GMP. ATP + Xanthosine 5'-phosphate + Ammonia <=> AMP + Diphosphate + GMP (R01230, EC 6.3.5.2). Catalysed by GMP synthase (glutamine-hydrolysing): DTQ70_15365. Alternatively: ATP + Xanthosine 5'-phosphate + L-Glutamine + H2O <=> AMP + Diphosphate + GMP + L-Glutamate (R01231, EC 6.3.5.2). Catalysed by GMP synthase (glutamine-hydrolysing): DTQ70_15365.
(3) GMP <=> GDP. ATP + GMP <=> ADP + GDP (R00332, EC 2.7.4.8). Catalysed by guanylate kinase: DTQ70_21330.
(4) GDP <=> GTP. ATP + GDP <=> ADP + GTP (R00330, EC 2.7.4.6). Catalysed by nucleoside-diphosphate kinase: DTQ70_26965.

Pyrimidine ribonucleotide biosynthesis, UMP => UDP/UTP,CDP/CTP (module M00052, complete in this genome):
(1) UMP <=> UDP. ATP + UMP <=> ADP + UDP (R00158, EC 2.7.4.22). Catalysed by uridylate kinase: DTQ70_20270.
(2) UDP <=> UTP. ATP + UDP <=> ADP + UTP (R00156, EC 2.7.4.6). Catalysed by nucleoside-diphosphate kinase: DTQ70_26965.
(3) UTP <=> CTP. ATP + UTP + Ammonia <=> ADP + Orthophosphate + CTP (R00571, EC 6.3.4.2). Catalysed by CTP synthase: DTQ70_00350. Alternatively: ATP + UTP + L-Glutamine + H2O <=> ADP + Orthophosphate + CTP + L-Glutamate (R00573, EC 6.3.4.2). Catalysed by CTP synthase: DTQ70_00350.
(4) CTP <=> CDP. ATP + CDP <=> ADP + CTP (R00570, EC 2.7.4.6). Catalysed by nucleoside-diphosphate kinase: DTQ70_26965.

ADP-LDmanHep biosynthesis, sedoheptulose-7P => ADP-LDmanHep (module M00064, complete in this genome):
(1) Sedoheptulose 7-phosphate <=> D-glycero-beta-D-manno-Heptose 7-phosphate (R05645, EC 5.3.1.28). Catalysed by D-sedoheptulose 7-phosphate isomerase: DTQ70_14715.
(2) D-glycero-beta-D-manno-Heptose 7-phosphate <=> D-glycero-beta-D-manno-Heptose 1,7-bisphosphate. ATP + D-glycero-beta-D-manno-Heptose 7-phosphate <=> ADP + D-glycero-beta-D-manno-Heptose 1,7-bisphosphate (R05646, EC 2.7.1.167). Catalysed by D-glycero-beta-D-manno-heptose-7-phosphate kinase: DTQ70_18405.
(3) D-glycero-beta-D-manno-Heptose 1,7-bisphosphate <=> D-glycero-beta-D-manno-Heptose 1-phosphate. D-glycero-beta-D-manno-Heptose 1,7-bisphosphate + H2O <=> D-glycero-beta-D-manno-Heptose 1-phosphate + Orthophosphate (R05647, EC 3.1.3.82). Catalysed by D-glycero-D-manno-heptose 1,7-bisphosphate phosphatase: DTQ70_03170.
(4) D-glycero-beta-D-manno-Heptose 1-phosphate <=> ADP-D-glycero-beta-D-manno-heptose. ATP + D-glycero-beta-D-manno-Heptose 1-phosphate <=> Diphosphate + ADP-D-glycero-beta-D-manno-heptose (R05644, EC 2.7.7.70). Catalysed by D-glycero-beta-D-manno-heptose 1-phosphate adenylyltransferase: rfaE2 (DTQ70_19570).
(5) ADP-D-glycero-beta-D-manno-heptose <=> ADP-L-glycero-beta-D-manno-heptose (R05176, EC 5.1.3.20). Catalysed by ADP-L-glycero-D-manno-heptose 6-epimerase: rfaD (DTQ70_17555).

NAD biosynthesis, aspartate => quinolinate => NAD (module M00115, complete in this genome):
(1) L-Aspartate <=> Iminoaspartate. L-Aspartate + Oxygen <=> Iminoaspartate + Hydrogen peroxide (R00481, EC 1.4.3.16). Catalysed by L-aspartate oxidase: nadB (DTQ70_26155).
(2) Iminoaspartate <=> Quinolinate. Quinolinate + 2 H2O + Orthophosphate <=> Iminoaspartate + Glycerone phosphate (R04292, EC 2.5.1.72). Catalysed by quinolinate synthase: DTQ70_02230.
(3) Quinolinate <=> Nicotinate D-ribonucleotide. Nicotinate D-ribonucleotide + Diphosphate + CO2 <=> Quinolinate + 5-Phospho-alpha-D-ribose 1-diphosphate (R03348, EC 2.4.2.19). Catalysed by nicotinate-nucleotide pyrophosphorylase (carboxylating): nadC (DTQ70_15975).
(4) Nicotinate D-ribonucleotide <=> Deamino-NAD+. ATP + Nicotinate D-ribonucleotide <=> Diphosphate + Deamino-NAD+ (R03005, EC 2.7.7.18). Catalysed by nicotinate-nucleotide adenylyltransferase: DTQ70_28285.
(5) Deamino-NAD+ <=> NAD+. ATP + Deamino-NAD+ + L-Glutamine + H2O <=> AMP + Diphosphate + NAD+ + L-Glutamate (R00257, EC 6.3.5.1). Catalysed by NAD+ synthase (glutamine-hydrolysing): nadE (DTQ70_18390).

Pantothenate biosynthesis, valine/L-aspartate => pantothenate (module M00119, complete in this genome):
(1) L-Valine <=> 3-Methyl-2-oxobutanoic acid. Reaction R01214 (DTQ70_24200, DTQ70_29550), as in step 5 of module M00019.
(2) 3-Methyl-2-oxobutanoic acid <=> 2-Dehydropantoate. 5,10-Methylenetetrahydrofolate + 3-Methyl-2-oxobutanoic acid + H2O <=> Tetrahydrofolate + 2-Dehydropantoate (R01226, EC 2.1.2.11). Catalysed by 3-methyl-2-oxobutanoate hydroxymethyltransferase: panB (DTQ70_18070).
(3) 2-Dehydropantoate <=> (R)-Pantoate. (R)-Pantoate + NADP+ <=> 2-Dehydropantoate + NADPH + H+ (R02472, EC 1.1.1.169). Catalysed by 2-dehydropantoate 2-reductase: DTQ70_15435.
(4) New starting compound: L-Aspartate <=> beta-Alanine. L-Aspartate <=> beta-Alanine + CO2 (R00489, EC 4.1.1.11). Catalysed by aspartate 1-decarboxylase: DTQ70_19560.
(5) (R)-Pantoate + beta-Alanine <=> Pantothenate. ATP + (R)-Pantoate + beta-Alanine <=> AMP + Diphosphate + Pantothenate (R02473, EC 6.3.2.1). Catalysed by pantoate--beta-alanine ligase: DTQ70_19555.

Pentose phosphate pathway, non-oxidative phase, fructose-6P => ribose-5P (module M00007, complete in this genome):
(1) D-Fructose 6-phosphate + D-Glyceraldehyde 3-phosphate <=> D-Erythrose 4-phosphate + D-Xylulose 5-phosphate (R01067, EC 2.2.1.1). Catalysed by transketolase: DTQ70_00715, DTQ70_00745, DTQ70_02195, DTQ70_02200, DTQ70_04925, DTQ70_04930.
(2) D-Erythrose 4-phosphate + D-Fructose 6-phosphate <=> Sedoheptulose 7-phosphate + D-Glyceraldehyde 3-phosphate. Sedoheptulose 7-phosphate + D-Glyceraldehyde 3-phosphate <=> D-Erythrose 4-phosphate + D-Fructose 6-phosphate (R08575, EC 2.2.1.2). Catalysed by transaldolase: fsa (DTQ70_26675), DTQ70_28655.
(3) Sedoheptulose 7-phosphate + D-Glyceraldehyde 3-phosphate <=> D-Ribose 5-phosphate + D-Xylulose 5-phosphate (R01641, EC 2.2.1.1). Catalysed by transketolase: DTQ70_00715, DTQ70_00745, DTQ70_02195, DTQ70_02200, DTQ70_04925, DTQ70_04930.
(4) D-Xylulose 5-phosphate <=> D-Ribulose 5-phosphate. D-Ribulose 5-phosphate <=> D-Xylulose 5-phosphate (R01529, EC 5.1.3.1). Catalysed by ribulose-phosphate 3-epimerase: DTQ70_08885.
(5) D-Ribulose 5-phosphate <=> D-Ribose 5-phosphate. D-Ribose 5-phosphate <=> D-Ribulose 5-phosphate (R01056, EC 5.3.1.6). Catalysed by ribose 5-phosphate isomerase B: rpiB (DTQ70_09855).
